A KEGG organism pathway
Organism: Xanthomonas citri pv. citri NT17 (Prokaryotes > Bacteria > other Gammaproteobacteria > Xanthomonas)
Derived from the reference map by orthology, which does not show that the pathway is active here.

[Reaction sequence 1]
(1) Pyruvate => (S)-2-Acetolactate. (S)-2-Acetolactate + CO2 <=> 2 Pyruvate (R00226, EC 2.2.1.6). Catalysed by acetolactate synthase I/II/III large subunit: J169_03635; acetolactate synthase II small subunit: J169_03636.
(2) (S)-2-Acetolactate <=> 3-Hydroxy-3-methyl-2-oxobutanoic acid (R05071, EC 1.1.1.86). Catalysed by ketol-acid reductoisomerase: J169_03634.
(3) 3-Hydroxy-3-methyl-2-oxobutanoic acid <=> (R)-2,3-Dihydroxy-3-methylbutanoate. (R)-2,3-Dihydroxy-3-methylbutanoate + NADP+ <=> 3-Hydroxy-3-methyl-2-oxobutanoic acid + NADPH + H+ (R04440, EC 1.1.1.86). Catalysed by ketol-acid reductoisomerase: J169_03634.
Alternative to steps 2-3: (S)-2-Acetolactate => (R)-2,3-Dihydroxy-3-methylbutanoate. (R)-2,3-Dihydroxy-3-methylbutanoate + NADP+ <=> (S)-2-Acetolactate + NADPH + H+ (R04439, EC 1.1.1.86). Catalysed by ketol-acid reductoisomerase: J169_03634.
(4) (R)-2,3-Dihydroxy-3-methylbutanoate => 3-Methyl-2-oxobutanoic acid. (R)-2,3-Dihydroxy-3-methylbutanoate <=> 3-Methyl-2-oxobutanoic acid + H2O (R04441, EC 4.2.1.9). Catalysed by dihydroxy-acid dehydratase: J169_00462.
(5) 3-Methyl-2-oxobutanoic acid => L-Valine. L-Valine + 2-Oxoglutarate <=> 3-Methyl-2-oxobutanoic acid + L-Glutamate (R01214, EC 2.6.1.42). Catalysed by branched-chain amino acid aminotransferase: J169_01049.
(6) New starting compound: 2-Oxobutanoate => (S)-2-Aceto-2-hydroxybutanoate. Pyruvate + 2-Oxobutanoate <=> (S)-2-Aceto-2-hydroxybutanoate + CO2 (R08648, EC 2.2.1.6). Catalysed by acetolactate synthase I/II/III large subunit: J169_03635; acetolactate synthase II small subunit: J169_03636.
(7) (S)-2-Aceto-2-hydroxybutanoate <=> (R)-3-Hydroxy-3-methyl-2-oxopentanoate (R05069, EC 1.1.1.86). Catalysed by ketol-acid reductoisomerase: J169_03634.
(8) (R)-3-Hydroxy-3-methyl-2-oxopentanoate <=> (R)-2,3-Dihydroxy-3-methylpentanoate. (R)-2,3-Dihydroxy-3-methylpentanoate + NADP+ <=> (R)-3-Hydroxy-3-methyl-2-oxopentanoate + NADPH + H+ (R05068, EC 1.1.1.86). Catalysed by ketol-acid reductoisomerase: J169_03634.
(9) (R)-2,3-Dihydroxy-3-methylpentanoate => (S)-3-Methyl-2-oxopentanoic acid. (R)-2,3-Dihydroxy-3-methylpentanoate <=> (S)-3-Methyl-2-oxopentanoic acid + H2O (R05070, EC 4.2.1.9). Catalysed by dihydroxy-acid dehydratase: J169_00462.
(10) (S)-3-Methyl-2-oxopentanoic acid => L-Isoleucine. L-Isoleucine + 2-Oxoglutarate <=> (S)-3-Methyl-2-oxopentanoic acid + L-Glutamate (R02199, EC 2.6.1.42). Catalysed by branched-chain amino acid aminotransferase: J169_01049.

[Reaction sequence 2]
(1) 3-Methyl-2-oxobutanoic acid + Acetyl-CoA => alpha-Isopropylmalate. alpha-Isopropylmalate + CoA <=> Acetyl-CoA + 3-Methyl-2-oxobutanoic acid + H2O (R01213, EC 2.3.3.13). Catalysed by 2-isopropylmalate synthase: J169_03638.
(2) alpha-Isopropylmalate <=> (2R,3S)-3-Isopropylmalate. alpha-Isopropylmalate <=> 2-Isopropylmaleate + H2O (R03968, EC 4.2.1.33). Catalysed by 3-isopropylmalate/(R)-2-methylmalate dehydratase large subunit: J169_03641; 3-isopropylmalate/(R)-2-methylmalate dehydratase small subunit: J169_03640. Then: (2R,3S)-3-Isopropylmalate <=> 2-Isopropylmaleate + H2O (R04001, EC 4.2.1.33). Catalysed by 3-isopropylmalate/(R)-2-methylmalate dehydratase large subunit: J169_03641; 3-isopropylmalate/(R)-2-methylmalate dehydratase small subunit: J169_03640.
(3) (2R,3S)-3-Isopropylmalate => 4-Methyl-2-oxopentanoate. (2R,3S)-3-Isopropylmalate + NAD+ <=> (2S)-2-Isopropyl-3-oxosuccinate + NADH + H+ (R04426, EC 1.1.1.85). Catalysed by 3-isopropylmalate dehydrogenase: J169_03639. Then: 4-Methyl-2-oxopentanoate + CO2 <=> (2S)-2-Isopropyl-3-oxosuccinate (R01652). Non-enzymatic.

[Reaction sequence 3 (genes listed for only part of it)]
(1) Pyruvate => (R)-2-Methylmalate. Reaction R07399. No gene is listed for this step.
(2) (R)-2-Methylmalate => 2-Methylmaleate. (R)-2-Methylmalate <=> 2-Methylmaleate + H2O (R03896, EC 4.2.1.35). Catalysed by 3-isopropylmalate/(R)-2-methylmalate dehydratase large subunit: J169_03641; 3-isopropylmalate/(R)-2-methylmalate dehydratase small subunit: J169_03640.
(3) 2-Methylmaleate => D-erythro-3-Methylmalate. 2-Methylmaleate + H2O <=> D-erythro-3-Methylmalate (R03898, EC 4.2.1.35). Catalysed by 3-isopropylmalate/(R)-2-methylmalate dehydratase large subunit: J169_03641; 3-isopropylmalate/(R)-2-methylmalate dehydratase small subunit: J169_03640.
(4) D-erythro-3-Methylmalate => 2-Oxobutanoate. 2-Oxobutanoate + CO2 + NADH + H+ <=> D-erythro-3-Methylmalate + NAD+ (R00994, EC 1.1.1.85). Catalysed by 3-isopropylmalate dehydrogenase: J169_03639.

[Further reactions]
L-Threonine => 2-Oxobutanoate. L-Threonine <=> 2-Oxobutanoate + Ammonia (R00996, EC 4.3.1.19). Catalysed by threonine dehydratase: J169_03637, J169_00497.
3-Methyl-2-oxobutanoic acid <=> L-Valine. L-Valine + Pyruvate <=> 3-Methyl-2-oxobutanoic acid + L-Alanine (R01215, EC 2.6.1.66). Catalysed by alanine-synthesizing transaminase: J169_03679.
3-Methyl-2-oxobutanoic acid => L-Valine. L-Valine + H2O + NAD+ <=> 3-Methyl-2-oxobutanoic acid + Ammonia + NADH + H+ (R01434, EC 1.4.1.9). Catalysed by leucine dehydrogenase: J169_01491.
(S)-3-Methyl-2-oxopentanoic acid => L-Isoleucine. L-Isoleucine + NAD+ + H2O <=> (S)-3-Methyl-2-oxopentanoic acid + Ammonia + NADH + H+ (R02196, EC 1.4.1.9). Catalysed by leucine dehydrogenase: J169_01491.
L-Leucine <=> 4-Methyl-2-oxopentanoate. L-Leucine + H2O + NAD+ <=> 4-Methyl-2-oxopentanoate + Ammonia + NADH + H+ (R01088, EC 1.4.1.9). Catalysed by leucine dehydrogenase: J169_01491.
L-Leucine <=> 4-Methyl-2-oxopentanoate. L-Leucine + 2-Oxoglutarate <=> 4-Methyl-2-oxopentanoate + L-Glutamate (R01090, EC 2.6.1.42). Catalysed by branched-chain amino acid aminotransferase: J169_01049.

Name of this pathway: Valine, leucine and isoleucine biosynthesis - Xanthomonas citri pv. citri NT17
KEGG pathway xcn00290
Class: Metabolism > Amino acid metabolism

[Modules complete in this genome]
Valine/isoleucine biosynthesis, pyruvate => valine / 2-oxobutanoate => isoleucine (M00019)
Isoleucine biosynthesis, threonine => 2-oxobutanoate => isoleucine (M00570)
Leucine biosynthesis, 2-oxoisovalerate => 2-oxoisocaproate (M00432)
